Anthocyanin biosynthesis in Lacticaseibacillus rhamnosus
Subsystem of Lactobacillus rhamnosus strain 526_LRHA (Tjmoutinho/Lactobacillus), a genome-scale metabolic model of Lacticaseibacillus rhamnosus. It holds 6 reactions and 1 gene.
The model file names no subsystems; reactions are grouped by the subsystem or pathway that their identifiers have in BiGG, VMH, KEGG or MetaCyc, so a group may be only a fragment of its pathway.

1. hydroxycinnamoyl-CoA:anthocyanidin 3,5-diglucoside 5-O-glucoside-6'''-O-hydroxycinnamoyltransferase, EC 2.3.1.153
   4-Coumaroyl-CoA + Pelargonin <=> CoA + Pelargonidin 3-O-beta-D-glucoside 5-O-(6-coumaroyl-beta-D-glucoside)  (cytosol)
   Genes: 47715__SBML_DOThSBML_DOT__peg_._2551

2. hydroxycinnamoyl-CoA:anthocyanidin 3,5-diglucoside 5-O-glucoside-6'''-O-hydroxycinnamoyltransferase, EC 2.3.1.153
   Caffeoyl-CoA + Cyanin <=> CoA + Cyanidin 3-glucoside 5-caffeoylglucoside  (cytosol)
   Genes: 47715__SBML_DOThSBML_DOT__peg_._2551

3. hydroxycinnamoyl-CoA:anthocyanidin 3,5-diglucoside 5-O-glucoside-6'''-O-hydroxycinnamoyltransferase, EC 2.3.1.153
   Caffeoyl-CoA + Delphin <=> CoA + Delphinidin 3-glucoside 5-caffoyl-glucoside  (cytosol)
   Genes: 47715__SBML_DOThSBML_DOT__peg_._2551

4. hydroxycinnamoyl-CoA:anthocyanidin 3,5-diglucoside 5-O-glucoside-6'''-O-hydroxycinnamoyltransferase, EC 2.3.1.153
   4-Coumaroyl-CoA + Delphin <=> CoA + Delphinidin 3-O-beta-D-glucoside 5-O-(6-coumaroyl-beta-D-glucoside)  (cytosol)
   Genes: 47715__SBML_DOThSBML_DOT__peg_._2551

5. hydroxycinnamoyl-CoA:anthocyanidin 3,5-diglucoside 5-O-glucoside-6'''-O-hydroxycinnamoyltransferase, EC 2.3.1.153
   Caffeoyl-CoA + Pelargonin <=> CoA + Pelargonidin 3-glucoside 5-caffeoylglucoside  (cytosol)
   Genes: 47715__SBML_DOThSBML_DOT__peg_._2551

6. hydroxycinnamoyl-CoA:anthocyanidin 3,5-diglucoside 5-O-glucoside-6'''-O-hydroxycinnamoyltransferase, EC 2.3.1.153
   4-Coumaroyl-CoA + Cyanin <=> CoA + Cyanidin 3-O-beta-D-glucoside 5-O-(6-coumaroyl-beta-D-glucoside)  (cytosol)
   Genes: 47715__SBML_DOThSBML_DOT__peg_._2551